Model Exported from COBRA Toolbox (emilpaulitz/PCM): MetaCyc:L-homoserine biosynthesis
Organism: an organism or community that the file does not name
5 reactions and 3 genes.

- Adenosine 5-triphosphate + Aspartate + 42.631 prot_G00897 => Adenosine 5-diphosphate + Aspartyl-4-phosphate in the chloroplast. ATP:L-aspartate 4-phosphotransferase (EC 2.7.2.4), encoded by ATN13_3G11080.
- NADPH + H+, proton + Aspartyl-4-phosphate + 0.447201 prot_standard => NADP+ + Orthophosphate + Aspartate 4-semialdehyde in the chloroplast. L-Aspartate-4-semialdehyde:NADP+ oxidoreductase (phosphorylating) (reversible) (EC 1.2.1.11), no gene assigned.
- NADP+ + Orthophosphate + Aspartate 4-semialdehyde + 0.447201 prot_standard => NADPH + H+, proton + Aspartyl-4-phosphate in the chloroplast. L-Aspartate-4-semialdehyde:NADP+ oxidoreductase (phosphorylating) (EC 1.2.1.11), no gene assigned.
- Adenosine 5-triphosphate + Aspartate + 69.8557 prot_G00956 => Adenosine 5-diphosphate + Aspartyl-4-phosphate in the chloroplast. ATP:L-aspartate 4-phosphotransferase (EC 2.7.2.4), encoded by ATN13_4G26920.
- Adenosine 5-triphosphate + Aspartate + 43.3834 prot_G01493 => Adenosine 5-diphosphate + Aspartyl-4-phosphate in the chloroplast. ATP:L-aspartate 4-phosphotransferase (EC 2.7.2.4), encoded by ATN13_5G21110.